Organism: Saccharomyces cerevisiae S288C
Source: YMDB

Reactions of these enzymes among the pathway's metabolites
1. PA(14:1(9Z)/14:1(9Z)) + Hydrogen Ion + Cytidine triphosphate => Pyrophosphate + CDP-DG(14:1(9Z)/14:1(9Z)); enzyme: Phosphatidate cytidylyltransferase (CDS1), Phosphatidate cytidylyltransferase, mitochondrial (TAM41)
2. CDP-DG(14:1(9Z)/14:1(9Z)) + Glycerol 3-phosphate => PGP(16:0/16:0) + Hydrogen Ion + Cytidine monophosphate; enzyme: CDP-diacylglycerol--glycerol-3-phosphate 3-phosphatidyltransferase (PGS1)
3. PGP(16:0/16:0) + water => phosphate + PG(16:0/16:0); enzyme: Phosphatidylglycerophosphatase GEP4, mitochondrial (GEP4)
4. PG(16:0/16:0) + CDP-DG(16:1(11Z)/20:1(11Z)) => Cytidine monophosphate + Hydrogen Ion + CL(14:1(9Z)/14:1(9Z)/16:1(11Z)/20:1(11Z)); enzyme: Cardiolipin synthase (CRD1)
5. CL(14:1(9Z)/14:1(9Z)/16:1(11Z)/20:1(11Z)) => 1-MLCL(0:0/16:0/16:0/16:0); enzyme: Cld1p (N1P9W4)
6. 2-MLCL(16:0/16:0/16:0/0:0) => CL(14:1(9Z)/14:1(9Z)/16:1(11Z)/20:1(11Z)); enzyme: Taz1p (N1NWI7)

Proteins
Probable 1-acyl-sn-glycerol-3-phosphate acyltransferase (SLC1, YDL052C, P33333); Glycerol-3-phosphate O-acyltransferase 1 (GPT1, YBL011W, P32784); Glycerol-3-phosphate O-acyltransferase 2 (GPT2, YKR067W, P36148); Lysophospholipid acyltransferase (ALE1, YOR175C, Q08548); CDP-diacylglycerol--glycerol-3-phosphate 3-phosphatidyltransferase (PGS1, YCL004W, P25578); Phosphatidate cytidylyltransferase (CDS1, YBR029C, P38221); Cardiolipin synthase (CRD1, YDL142C, Q07560); Lipase 5 (TGL5, YOR081C, Q12043); Lipase 4 (TGL4, YKR089C, P36165); Phosphatidylglycerophosphatase GEP4, mitochondrial (GEP4, YHR100C, P38812); Taz1p (N1NWI7); Cld1p (N1P9W4); Mitochondrial distribution and morphology protein 35 (MDM35, YKL053C-A, O60200); Mitochondrial distribution and morphology protein 10 (MDM10, YAL010C, P18409); Maintenance of mitochondrial morphology protein 1 (MMM1, YLL006W, P41800); Mitochondrial distribution and morphology protein 34 (MDM34, YGL219C, P53083); Phosphatidate cytidylyltransferase, mitochondrial (TAM41, YGR046W, P53230); Protein UPS1, mitochondrial (UPS1, YLR193C, Q05776); Lysophosphatidic acid:oleoyl-CoA acyltransferase 1 (LOA1, YPR139C, Q06508); Mitochondrial distribution and morphology protein 12 (MDM12, YOL009C, Q92328)

Metabolites
Coenzyme A; Glycerol 3-phosphate; Pyrophosphate; LPA(16:0/0:0); Cytidine triphosphate; Palmityl-CoA; Dihydroxyacetone phosphate; Cytidine monophosphate; NADPH; NADP; hexadec-2-enoyl-CoA; palmitoyl-CoA; hydron; water; phosphate; PA(16:0/16:1(9Z)); CL(14:1(9Z)/14:1(9Z)/16:1(11Z)/20:1(11Z)); 1-MLCL(0:0/16:0/16:0/16:0); 2-MLCL(16:0/16:0/16:0/0:0); CDP-DG(14:1(9Z)/14:1(9Z)); CDP-DG(16:1(11Z)/20:1(11Z)); PA(14:1(9Z)/14:1(9Z)); PGP(16:0/16:0); PG(16:0/16:0); Glycerone phosphate

Pathway: Cardiolipin Biosynthesis CL(14:1(9Z)/14:1(9Z)/16:1(11Z)/20:1(11Z)) (PW010613)